A_muciniphila_BAA835 (cumbof/muODE): L-tyrosine degradation IV (to 4-methylphenol)
Organism: an organism or community that the file does not name
12 reactions and 3 genes.

1. methionine aminotransferase (rxn11208_c0), EC 2.6.1.1, 2.6.1.57, 2.6.1.5, 2.6.1.27
   L-Tyrosine + 4-methylthio 2-oxobutyrate <=> L-Methionine + p-hydroxyphenylpyruvate  (cytosol)
   Genes: NC_010655_1_1592 or NC_010655_1_1781 or NC_010655_1_2148

2. 2-keto-4-methylthiobutyrate transamination (rxn05108_c0), EC 2.6.1.1, 2.6.1.57, 2.6.1.27
   L-Glutamate + 4-methylthio 2-oxobutyrate <=> L-Methionine + 2-Oxoglutarate  (cytosol)
   Genes: NC_010655_1_1592 or NC_010655_1_1781 or NC_010655_1_2148
   KEGG R07396; MetaNetX MNXR95923

3. L-Aspartate:2-oxoglutarate aminotransferase (rxn00260_c0), EC 2.6.1.1, 2.6.1.57, 2.6.1.27
   2-Oxoglutarate + L-Aspartate <=> Oxaloacetate + L-Glutamate  (cytosol)
   Genes: NC_010655_1_1592 or NC_010655_1_1781 or NC_010655_1_2148
   KEGG R00355; MetaNetX MNXR96079

4. L-Tryptophan:2-oxoglutarate aminotransferase (rxn00483_c0), EC 2.6.1.1, 2.6.1.57, 2.6.1.27
   2-Oxoglutarate + L-Tryptophan <=> L-Glutamate + Indolepyruvate  (cytosol)
   Genes: NC_010655_1_1592 or NC_010655_1_1781 or NC_010655_1_2148
   KEGG R00684; MetaNetX MNXR104947

5. L-Phenylalanine:2-oxoglutarate aminotransferase (rxn00493_c0), EC 2.6.1.1, 2.6.1.57, 2.6.1.27
   2-Oxoglutarate + L-Phenylalanine <=> L-Glutamate + Phenylpyruvate  (cytosol)
   Genes: NC_010655_1_1592 or NC_010655_1_1781 or NC_010655_1_2148
   MetaNetX MNXR102631

6. L-Tyrosine:2-oxoglutarate aminotransferase (rxn00527_c0), EC 2.6.1.1, 2.6.1.57, 2.6.1.27
   2-Oxoglutarate + L-Tyrosine <=> L-Glutamate + p-hydroxyphenylpyruvate  (cytosol)
   Genes: NC_010655_1_1592 or NC_010655_1_1781 or NC_010655_1_2148
   KEGG R00734; MetaNetX MNXR105000

7. L-Cysteine:2-oxoglutarate aminotransferase (rxn00647_c0), EC 2.6.1.1, 2.6.1.57, 2.6.1.27
   2-Oxoglutarate + L-Cysteine <=> L-Glutamate + Mercaptopyruvate  (cytosol)
   Genes: NC_010655_1_1592 or NC_010655_1_1781 or NC_010655_1_2148
   KEGG R00895, R00896; MetaNetX MNXR96990

8. L-Cysteate:2-oxoglutarate aminotransferase (rxn01757_c0), EC 2.6.1.1, 2.6.1.57, 2.6.1.27
   2-Oxoglutarate + L-Cysteate <=> L-Glutamate + 3-Sulfopyruvate  (cytosol)
   Genes: NC_010655_1_1592 or NC_010655_1_1781 or NC_010655_1_2148
   KEGG R02433; MetaNetX MNXR95161

9. 3-Sulfino-L-alanine:2-oxoglutarate aminotransferase (rxn01906_c0), EC 2.6.1.1, 2.6.1.57, 2.6.1.27
   2-Oxoglutarate + 3-Sulfinoalanine <=> L-Glutamate + 3-Sulfinopyruvate  (cytosol)
   Genes: NC_010655_1_1592 or NC_010655_1_1781 or NC_010655_1_2148
   KEGG R02619; MetaNetX MNXR107620

10. 5-Hydroxy-L-tryptophan:2-oxoglutarate aminotransferase (rxn01947_c0), EC 2.6.1.1, 2.6.1.57, 2.6.1.27
   2-Oxoglutarate + 5-Hydroxy-L-tryptophan <=> L-Glutamate + 5-Hydroxyindolepyruvate  (cytosol)
   Genes: NC_010655_1_1592 or NC_010655_1_1781 or NC_010655_1_2148
   MetaNetX MNXR107675

11. L-erythro-4-Hydroxyglutamate:2-oxoglutarate aminotransferase (rxn15507_c0), EC 2.6.1.1, 2.6.1.57, 2.6.1.27
   2-Oxoglutarate + (2S,4R)-2-amino-4-hydroxypentanedioate <=> L-Glutamate + (2R)-2-hydroxy-4-oxopentanedioate  (cytosol)
   Genes: NC_010655_1_1592 or NC_010655_1_1781 or NC_010655_1_2148

12. L-arogenate:2-oxoglutarate aminotransferase (rxn01270_c0), EC 2.6.1.1, 2.6.1.57, 2.6.1.27
   Oxaloacetate + Pretyrosine <=> L-Aspartate + Prephenate  (cytosol)
   Genes: NC_010655_1_1592 or NC_010655_1_1781 or NC_010655_1_2148
   KEGG R01731; MetaNetX MNXR107146

Genes: NC_010655_1_1592, NC_010655_1_1781, NC_010655_1_2148